One subsystem of Lactobacillus plantarum strain RI-507 (Tjmoutinho/Lactobacillus), a genome-scale metabolic model of Lactiplantibacillus plantarum: 11 reactions and 7 genes.
The model file names no subsystems; reactions are grouped by the subsystem or pathway that their identifiers have in BiGG, VMH, KEGG or MetaCyc, so a group may be only a fragment of its pathway.

reaction | equation | compartment | EC | gene rule | PMID
ATP:pantothenate 4'-phosphotransferase | ATP + PAN ⇌ ADP + H+ + 4-phosphopantothenate | cytosol | 2.7.1.33 | 1590_._372_._peg_._2664 or 1590_._372_._peg_._2664 | -
(R)-4'-Phosphopantothenate:L-cysteine ligase | CTP + L-Cysteine + 4-phosphopantothenate → PPi + CMP + 2 H+ + (R)-4'-Phosphopantothenoyl-L-cysteine | cytosol | 6.3.2.5 | 1590_._372_._peg_._3193 | -
ATP:pantothenate 4'-phosphotransferase | ATP + N-Pantothenoylcysteine ⇌ ADP + H+ + (R)-4'-Phosphopantothenoyl-L-cysteine | cytosol | 2.7.1.33 | 1590_._372_._peg_._2664 | -
N-[(R)-4'-Phosphopantothenoyl]-L-cysteine carboxy-lyase | H+ + (R)-4'-Phosphopantothenoyl-L-cysteine → CO2 + Phosphopantetheine | cytosol | 4.1.1.36 | 1590_._372_._peg_._3193 and 1590_._372_._peg_._3193 | -
ATP:pantetheine-4'-phosphate adenylyltransferase | ATP + Phosphopantetheine ⇌ PPi + Dephospho-CoA | cytosol | 2.7.7.3 | 1590_._372_._peg_._845 | -
ATP:dephospho-CoA 3'-phosphotransferase | ATP + Dephospho-CoA → ADP + CoA + H+ | cytosol | 2.7.1.24 | 1590_._372_._peg_._2976 | -
ATP:pantothenate 4'-phosphotransferase | ATP + Pantetheine ⇌ ADP + H+ + Phosphopantetheine | cytosol | 2.7.1.33, 2.7.1.34 | 1590_._372_._peg_._2664 | -
[Acyl-carrier-protein] 4'-pantetheine-phosphohydrolase | 2 H+ + Phosphopantetheine + apo-ACP → H2O + ACP | cytosol | 3.1.4.14 | - | -
(R)-4'-Phosphopantothenate:L-cysteine ligase | ATP + L-Cysteine + 4-phosphopantothenate → PPi + AMP + 2 H+ + (R)-4'-Phosphopantothenoyl-L-cysteine | cytosol | 6.3.2.5, 6.3.2.51 | 1590_._372_._peg_._3193 | -
(R)-Pantoate:NADP+ 2-oxidoreductase | NADP + Pantoate ⇌ NADPH + H+ + 2-Dehydropantoate | cytosol | 1.1.1.169 | (1590_._372_._peg_._3110 or 1590_._372_._peg_._338) or (1590_._372_._peg_._3110 or 1590_._372_._peg_._338) | -
5,10-Methylenetetrahydrofolate:3-methyl-2-oxobutanoate hydroxymethyltransferase | H2O + 3-Methyl-2-oxobutanoate + 5-10-Methylenetetrahydrofolate ⇌ Tetrahydrofolate + 2-Dehydropantoate | cytosol | 2.1.2.11 | 1590_._372_._peg_._2171 | -

Subsystem: Pantothenate and CoA biosynthesis